A KEGG organism pathway
Organism: Marinobacter sp. MMG032 (Prokaryotes > Bacteria > other Gammaproteobacteria > Marinobacter)
Genes are placed on KEGG's reference pathway by orthology. The organism may not use every step.
Only part of this genome's gene assignments is listed here.

[Genes]
  rnc (ABNF92_05655): ribonuclease III [K03685; EC 3.1.26.3]
  ABNF92_05320: PA4780 family RIO1-like protein kinase [K07178; EC 2.7.11.1]
  orn (ABNF92_16665): oligoribonuclease [K13288; EC 3.1.-.-]

Name of this pathway: Ribosome biogenesis in eukaryotes - Marinobacter sp. MMG032
KEGG pathway mamm03008
Class: Genetic Information Processing > Translation
